Model Exported from COBRA Toolbox (hongzhonglu/yeast_GEM_multi_omics_analysis): Arginine biosynthesis
Organism: Saccharomyces cerevisiae S288C
8 reactions and 7 genes.

1. acetylglutamate kinase (r_0115)
   ATP + N-acetyl-L-glutamate → ADP + N-acetyl-L-gamma-glutamyl phosphate  (cytoplasm)
   Genes: ARG56 [YER069W]

2. N-acetyl-g-glutamyl-phosphate reductase (r_0759)
   H+ + N-acetyl-L-gamma-glutamyl phosphate + NADPH → 2-acetamido-5-oxopentanoate + NADP(+) + phosphate  (cytoplasm)
   Genes: ARG56 [YER069W]

3. acteylornithine transaminase (r_0118)
   2-acetamido-5-oxopentanoate + L-glutamate → 2-oxoglutarate + N(2)-acetyl-L-ornithine  (cytoplasm)
   Genes: ARG8 [YOL140W]

4. ornithine transacetylase (r_0818)
   L-glutamate + N(2)-acetyl-L-ornithine → N-acetyl-L-glutamate + ornithine  (cytoplasm)
   Genes: ARG7 [YMR062C]

5. arginase (r_0206)
   H2O + L-arginine → ornithine + urea  (cytoplasm)
   Genes: CAR1 [YPL111W]

6. ornithine carbamoyltransferase (r_0816)
   carbamoyl phosphate + ornithine → H+ + L-citrulline + phosphate  (cytoplasm)
   Genes: ARG3 [YJL088W]

7. argininosuccinate synthase (r_0208)
   ATP + L-aspartate + L-citrulline ⇌ (N(omega)-L-arginino)succinic acid + AMP + diphosphate + H+  (cytoplasm)
   Genes: ARG1 [YOL058W]
   Note: MetaNetX ID curated (PR #220)

8. argininosuccinate lyase (r_0207)
   (N(omega)-L-arginino)succinic acid ⇌ fumarate + L-arginine  (cytoplasm)
   Genes: ARG4 [YHR018C]
   Note: MetaNetX ID curated (PR #220)

Genes: ARG56, ARG8, CAR1, ARG4, ARG1, ARG3, ARG7